TCA cycle in Homo sapiens
Subsystem of S1SBMLmodel (MolecularBioinformatics/NAD-GSMM), a genome-scale metabolic model of Homo sapiens. It holds 10 reactions and 17 genes.

- CoA + NAD + Pyruvate => Acetyl-CoA + CO2 + NADH in the unknownCompartment2. PDHm Pyruvate + CoA + NAD+ --> Acetyl-CoA + CO2 + NADH + H+ (EC 1.2.4.1, 2.3.1.12, 1.8.1.4), encoded by PDHA1 and PDHB and DLAT and DLD.
- Acetyl-CoA + H2O + Oxaloacetate => Citrate + CoA + H in the unknownCompartment2. CSm Acetyl-CoA + H2O + Oxaloacetate --> Citrate + CoA (EC 2.3.3.1), encoded by CS.
- Citrate <=> Isocitrate in the unknownCompartment2. ACONTm Citrate -> Isocitrate (EC 4.2.1.3), encoded by ACO2.
- Isocitrate + NAD => 2-Oxoglutarate + CO2 + NADH in the unknownCompartment2. ICDHxm Isocitrate + NAD(+) = 2-oxoglutarate + CO(2) + NADH (EC 1.1.1.41), encoded by IDH3A and IDH3B and IDH3G.
- Isocitrate + NADP <=> 2-Oxoglutarate + CO2 + NADPH in the unknownCompartment2. ICDHyrm Isocitrate + NADP(+) -> 2-oxoglutarate + CO(2) + NADPH (EC 1.1.1.42), encoded by IDH2.
- 2-Oxoglutarate + CoA + NAD => CO2 + NADH + Succinyl-CoA in the unknownCompartment2. AKGDm 2-Oxoglutarate + CoA + NAD+ --> Succinyl-CoA + CO2 + NADH + H+ (EC 1.2.4.2, 1.8.1.4, 2.3.1.61), encoded by OGDH and DLST and DLD.
- CoA + GTP + Succinate <=> GDP + Orthophosphate + Succinyl-CoA in the unknownCompartment2. SUCOAS1m GTP + Succinate + CoA --> GDP + Orthophosphate + Succinyl-CoA (EC 6.2.1.4), encoded by SUCLG1 and SUCLG2.
- ATP + CoA + Succinate <=> ADP + Orthophosphate + Succinyl-CoA in the unknownCompartment2. SUCOASm ATP + Succinate + CoA --> ADP + Orthophosphate + Succinyl-CoA (EC 6.2.1.5), encoded by SUCLA2.
- Fumarate + H2O <=> (S)-Malate in the unknownCompartment2. FUMm Fumarate + H2O --> (S)-Malate (EC 4.2.1.2), encoded by FH.
- (S)-Malate + NAD <=> H + NADH + Oxaloacetate in the unknownCompartment2. MDHm (S)-Malate + NAD+ --> Oxaloacetate + NADH + H+ (EC 1.1.1.37), encoded by MDH2.